lane122s000530_shovill (franciscozorrilla/soil_auxo): Nucleotide Salvage Pathway
Organism: an organism or community that the file does not name
91 reactions and 54 genes.
The model file names no subsystems; reactions are grouped by the subsystem or pathway that their identifiers have in BiGG, VMH, KEGG or MetaCyc, so a group may be only a fragment of its pathway.

1. Adenylate kinase, EC 2.7.4.3
   AMP + ATP ⇌ 2 ADP  (cytosol)
   Genes: contig00011_54
   Rhea 12973, 12974; KEGG R00127; MetaNetX MNXR95450

2. Adentylate kinase (GTP), EC 2.7.4.10, 2.7.4.4
   AMP + GTP ⇌ ADP + GDP  (cytosol)
   Genes: contig00002_326
   Rhea 29863, 29864; MetaNetX MNXR95452

3. Adenylate cyclase, EC 4.6.1.1
   ATP → CAMP + Diphosphate  (cytosol)
   Rhea 15389, 15390; KEGG R00089; MetaNetX MNXR95444

4. 3',5'-cyclic-nucleotide phosphodiesterase, EC 3.1.4.17, 3.1.4.53
   CAMP + H2O → AMP + H+  (cytosol)
   Genes: contig00003_188
   Rhea 25277, 25278; KEGG R00191; MetaNetX MNXR95886

5. ADPribose diphosphatase, EC 3.6.1.13
   ADPribose + H2O → AMP + 2 H+ + Alpha-D-Ribose 5-phosphate  (cytosol)
   Genes: contig00007_139 or contig00007_158 or contig00009_31
   MetaNetX MNXR95480

6. ATP amine hydrolysis (spontaneous), EC 3.5.4.17, 3.5.4.18
   ATP + H2O + H+ → ITP + Ammonium  (cytosol)
   Genes: none (spontaneous)
   Rhea 13037, 13038; KEGG R00088; MetaNetX MNXR96130

7. Nucleoside-triphosphatase (ITP), EC 3.6.1.5
   H2O + ITP → H+ + IDP + Phosphate  (cytosol)
   Genes: contig00001_653
   Rhea 28330, 28331; KEGG R00719; MetaNetX MNXR100892

8. Nucleoside triphosphate pyrophosphorylase (itp), EC 3.6.1.-, 3.6.1.8, 3.6.1.9
   H2O + ITP → H+ + IMP + Diphosphate  (cytosol)
   Genes: contig00001_425 or contig00014_25
   Rhea 29399, 29400; KEGG R00720; MetaNetX MNXR102056

9. 5'-nucleotidase (IMP), EC 3.1.3.5, 3.1.3.99
   H2O + IMP → Inosine + Phosphate  (cytosol)
   Genes: contig00001_252
   Rhea 27718, 27719; KEGG R01126; MetaNetX MNXR102030

10. Purine-nucleoside phosphorylase (Inosine), EC 2.4.2.1, 2.4.2.15
   Inosine + Phosphate ⇌ Hypoxanthine + Alpha-D-Ribose 1-phosphate  (cytosol)
   Genes: contig00005_126 or contig00006_97
   Rhea 27646, 27647; KEGG R01863; MetaNetX MNXR103347

11. Hypoxanthine phosphoribosyltransferase (Hypoxanthine), EC 2.4.2.8
   Hypoxanthine + 5-Phospho-alpha-D-ribose 1-diphosphate → IMP + Diphosphate  (cytosol)
   Genes: contig00003_230 or contig00014_30
   Rhea 17973, 17974; KEGG R01132; MetaNetX MNXR100752

12. Purine-nucleoside phosphorylase (Deoxyinosine), EC 2.4.2.1, 2.4.2.4
   Deoxyinosine + Phosphate ⇌ 2-Deoxy-D-ribose 1-phosphate + Hypoxanthine  (cytosol)
   Genes: contig00005_126 or contig00006_97
   Rhea 27750, 27751; KEGG R02748; MetaNetX MNXR103348

13. Deoxyuridine phosphorylase, EC 2.4.2.1, 2.4.2.2, 2.4.2.3, 2.4.2.4
   Deoxyuridine + Phosphate ⇌ 2-Deoxy-D-ribose 1-phosphate + Uracil  (cytosol)
   Genes: contig00005_125
   Rhea 22824, 22825; KEGG R02484; MetaNetX MNXR97818

14. Purine-nucleoside phosphorylase (Deoxyadenosine), EC 2.4.2.1
   Deoxyadenosine + Phosphate ⇌ 2-Deoxy-D-ribose 1-phosphate + Adenine  (cytosol)
   Genes: contig00005_126 or contig00006_97
   Rhea 27742, 27743; KEGG R02557; MetaNetX MNXR103344

15. Purine-nucleoside phosphorylase (Deoxyguanosine), EC 2.4.2.1, 2.4.2.4
   Deoxyguanosine + Phosphate ⇌ 2-Deoxy-D-ribose 1-phosphate + Guanine  (cytosol)
   Genes: contig00005_126 or contig00006_97
   Rhea 27738, 27739; KEGG R01969; MetaNetX MNXR103346

16. Thymidine phosphorylase, EC 2.4.2.2, 2.4.2.4
   Phosphate + Thymidine ⇌ 2-Deoxy-D-ribose 1-phosphate + Thymine  (cytosol)
   Genes: contig00005_125
   Rhea 16037, 16038; KEGG R01570; MetaNetX MNXR104887

17. Guanine phosphoribosyltransferase, EC 2.4.2.22, 2.4.2.7, 2.4.2.8
   Guanine + 5-Phospho-alpha-D-ribose 1-diphosphate → GMP + Diphosphate  (cytosol)
   Genes: contig00003_230 or contig00014_18 or contig00014_30
   Rhea 25424, 25425; KEGG R01229; MetaNetX MNXR100409

18. Guanylate kinase (GMP:ATP), EC 2.7.4.8
   ATP + GMP ⇌ ADP + GDP  (cytosol)
   Genes: contig00001_645 or contig00002_326
   Rhea 20780, 20781; KEGG R00332; MetaNetX MNXR100144

19. 5'-nucleotidase (GMP), EC 3.1.3.5
   GMP + H2O → Guanosine + Phosphate  (cytosol)
   Genes: contig00001_252 or contig00008_118
   Rhea 27714, 27715; KEGG R01227; MetaNetX MNXR100381

20. Purine-nucleoside phosphorylase (Guanosine), EC 2.4.2.1, 2.4.2.15
   Guanosine + Phosphate ⇌ Guanine + Alpha-D-Ribose 1-phosphate  (cytosol)
   Genes: contig00005_126 or contig00006_97
   Rhea 13233, 13234; KEGG R02147; MetaNetX MNXR103345

21. Purine-nucleoside phosphorylase (Adenosine), EC 2.4.2.1
   Adenosine + Phosphate ⇌ Adenine + Alpha-D-Ribose 1-phosphate  (cytosol)
   Genes: contig00005_126 or contig00006_97
   Rhea 27642, 27643; KEGG R01561; MetaNetX MNXR103343

22. Adenine deaminase, EC 3.5.4.2
   Adenine + H2O + H+ → Hypoxanthine + Ammonium  (cytosol)
   Genes: contig00006_7 or contig00012_14
   Rhea 23688, 23689; KEGG R01244; MetaNetX MNXR95443

23. Adenine phosphoribosyltransferase, EC 2.4.2.7, 2.4.2.8
   Adenine + 5-Phospho-alpha-D-ribose 1-diphosphate → AMP + Diphosphate  (cytosol)
   Genes: contig00001_486 or contig00014_18
   Rhea 16609, 16610; KEGG R00190; MetaNetX MNXR95482

24. Purine-nucleoside phosphorylase (Xanthosine), EC 2.4.2.-, 2.4.2.1
   Phosphate + Xanthosine ⇌ Alpha-D-Ribose 1-phosphate + Xanthine  (cytosol)
   Genes: contig00005_126 or contig00006_97
   Rhea 27638, 27639; KEGG R02297; MetaNetX MNXR103349

25. Pyrimidine-nucleoside phosphorylase (uracil), EC 2.4.2.2, 2.4.2.3
   Phosphate + Uridine ⇌ Alpha-D-Ribose 1-phosphate + Uracil  (cytosol)
   Genes: contig00005_125
   Rhea 24388, 24389; KEGG R01876; MetaNetX MNXR103377

26. Uracil phosphoribosyltransferase, EC 2.4.2.9
   5-Phospho-alpha-D-ribose 1-diphosphate + Uracil → Diphosphate + UMP  (cytosol)
   Genes: contig00001_627 or contig00010_77
   Rhea 13017, 13018; KEGG R00966; MetaNetX MNXR105142

27. 5'-nucleotidase (UMP), EC 3.1.3.5
   H2O + UMP → Phosphate + Uridine  (cytosol)
   Genes: contig00001_252 or contig00007_22 or contig00008_118
   Rhea 29359, 29360; KEGG R00963; MetaNetX MNXR102032

28. Uridine kinase  ATPUridine, EC 2.7.1.213, 2.7.1.48
   ATP + Uridine → ADP + H+ + UMP  (cytosol)
   Genes: contig00001_509
   Rhea 16825, 16826; KEGG R00964; MetaNetX MNXR105162

29. UMP kinase, EC 2.7.4.14, 2.7.4.22, 2.7.4.4
   ATP + UMP ⇌ ADP + UDP  (cytosol)
   Genes: contig00001_726 or contig00001_767
   Rhea 24400, 24401; KEGG R00158; MetaNetX MNXR105118

30. Uridine kinase (GTP:Uridine), EC 2.7.1.48
   GTP + Uridine → GDP + H+ + UMP  (cytosol)
   Genes: contig00001_509
   Rhea 27650, 27651; KEGG R00968; MetaNetX MNXR105163

31. Xanthine phosphoribosyltransferase, EC 2.4.2.22, 2.4.2.8
   5-Phospho-alpha-D-ribose 1-diphosphate + Xanthine → Diphosphate + Xanthosine 5'-phosphate  (cytosol)
   Genes: contig00007_77 or contig00014_18
   Rhea 10800, 10801; KEGG R02142; MetaNetX MNXR105243

32. 5'-nucleotidase (XMP), EC 3.1.3.5
   H2O + Xanthosine 5'-phosphate → Phosphate + Xanthosine  (cytosol)
   Genes: contig00001_252 or contig00008_118
   Rhea 28530, 28531; KEGG R02719; MetaNetX MNXR102029

33. Cytidylate kinase (CMP), EC 2.7.4.14, 2.7.4.25
   ATP + CMP ⇌ ADP + CDP  (cytosol)
   Genes: contig00001_767
   Rhea 11600, 11601; KEGG R00512; MetaNetX MNXR97047

34. Nucleoside-diphosphate kinase (ATP:CDP), EC 2.7.4.6
   ATP + CDP ⇌ ADP + CTP  (cytosol)
   Genes: contig00001_778
   Rhea 25237, 25238; KEGG R00570; MetaNetX MNXR101936

35. Nucleoside-triphosphatase (CTP), EC 3.6.1.15, 3.6.1.5
   CTP + H2O → CDP + H+ + Phosphate  (cytosol)
   Genes: contig00001_653
   Rhea 29387, 29388; KEGG R00569; MetaNetX MNXR102045

36. Ribonucleoside-diphosphate reductase (CDP), EC 1.17.4.1
   CDP + Reduced thioredoxin → DCDP + H2O + Oxidized thioredoxin  (cytosol)
   Genes: contig00001_412 or contig00006_70 or (contig00001_288 and contig00001_290)
   KEGG R02024; MetaNetX MNXR104064

37. Cytidylate kinase (dCMP), EC 2.7.4.13, 2.7.4.14, 2.7.4.25
   ATP + DCMP ⇌ ADP + DCDP  (cytosol)
   Genes: contig00001_767
   Rhea 25094, 25095; KEGG R01665; MetaNetX MNXR97053

38. Nucleoside-diphosphate kinase (ATP:dCDP), EC 2.7.4.6
   ATP + DCDP ⇌ ADP + DCTP  (cytosol)
   Genes: contig00001_778
   Rhea 27678, 27679; KEGG R02326; MetaNetX MNXR101939

39. Nucleoside triphosphate pyrophosphorylase (dctp), EC 3.6.1.12, 3.6.1.65, 3.6.1.9
   DCTP + H2O → DCMP + H+ + Diphosphate  (cytosol)
   Genes: contig00007_123 or contig00007_158 or contig00014_25
   Rhea 22636, 22637; KEGG R01668; MetaNetX MNXR97203

40. 5'-nucleotidase (dCMP), EC 3.1.3.5, 3.1.3.89
   DCMP + H2O → Deoxycytidine + Phosphate  (cytosol)
   Genes: contig00007_90 or contig00008_118
   Rhea 29363, 29364; KEGG R01664; MetaNetX MNXR102033

41. Deoxycytidine deaminase, EC 3.5.4.5
   Deoxycytidine + H2O + H+ → Deoxyuridine + Ammonium  (cytosol)
   Genes: contig00003_162
   Rhea 13433, 13434; KEGG R02485; MetaNetX MNXR97207

42. Deoxyuridine kinase (ATP:Deoxyuridine), EC 2.7.1.145, 2.7.1.21
   ATP + Deoxyuridine → ADP + DUMP + H+  (cytosol)
   Genes: contig00010_43
   Rhea 28206, 28207; KEGG R02099; MetaNetX MNXR97817

43. 5'-nucleotidase (dUMP), EC 3.1.3.5, 3.1.3.89
   DUMP + H2O → Deoxyuridine + Phosphate  (cytosol)
   Genes: contig00007_22 or contig00007_90 or contig00008_118
   Rhea 29355, 29356; KEGG R02102; MetaNetX MNXR102028

44. Thymidylate synthase, EC 2.1.1.45
   DUMP + 5,10-Methylenetetrahydrofolate → 7,8-Dihydrofolate + DTMP  (cytosol)
   Genes: contig00001_834
   Rhea 12104, 12105; KEGG R02101; MetaNetX MNXR104889

45. DTMP kinase, EC 2.7.4.12, 2.7.4.13, 2.7.4.9
   ATP + DTMP ⇌ ADP + DTDP  (cytosol)
   Genes: contig00014_2
   Rhea 13517, 13518; KEGG R02094; MetaNetX MNXR97804

46. Nucleoside-diphosphate kinase (ATP:dTDP), EC 2.7.4.6
   ATP + DTDP ⇌ ADP + DTTP  (cytosol)
   Genes: contig00001_778
   Rhea 27682, 27683; KEGG R02093; MetaNetX MNXR101937

47. Nucleoside triphosphate pyrophosphorylase (dttp), EC 3.6.1.19, 3.6.1.9
   DTTP + H2O → DTMP + H+ + Diphosphate  (cytosol)
   Genes: contig00007_123 or contig00014_25
   Rhea 28534, 28535; KEGG R11323; MetaNetX MNXR97809

48. 5'-nucleotidase (dTMP), EC 3.1.3.35, 3.1.3.5, 3.1.3.89
   DTMP + H2O → Phosphate + Thymidine  (cytosol)
   Genes: contig00007_22 or contig00007_90 or contig00008_118
   Rhea 11080, 11081; KEGG R01569; MetaNetX MNXR102035

49. Thymidine kinase (ATP:thymidine), EC 2.7.1.145, 2.7.1.21
   ATP + Thymidine → ADP + DTMP + H+  (cytosol)
   Genes: contig00010_43
   Rhea 19129, 19130; KEGG R01567; MetaNetX MNXR104885

50. Nucleoside triphosphate pyrophosphorylase (ctp), EC 3.6.1.65, 3.6.1.8, 3.6.1.9
   CTP + H2O → CMP + H+ + Diphosphate  (cytosol)
   Genes: contig00007_123 or contig00007_158 or contig00014_25
   Rhea 27762, 27763; KEGG R00515; MetaNetX MNXR102053

51. Ribonucleoside triphosphate reductase  CTP, EC 1.17.4.2
   CTP + Reduced thioredoxin → DCTP + H2O + Oxidized thioredoxin  (cytosol)
   Genes: contig00005_79 or contig00006_70
   KEGG R02022; MetaNetX MNXR104076

52. Ribonucleoside-triphosphate reductase (CTP) (flavodoxin)
   CTP + Flavodoxin (reduced) - obsolete → DCTP + Flavodoxin (oxidized) - obsolete + H2O  (cytosol)
   Genes: contig00005_78 or contig00016_29 or (contig00005_78 and contig00016_29)
   MetaNetX MNXR104077

53. Diguanylate cyclase
   2 GTP → Cyclic diguanosine monophosphate + 2 Diphosphate  (cytosol)
   Genes: contig00001_67 or contig00002_245 or contig00002_51 or contig00004_133 or contig00007_156 or contig00007_56 or contig00008_27 or contig00010_21 or contig00010_53 or contig00061_1
   MetaNetX MNXR97353

54. GTP amine hydrolysis (spontaneous)
   GTP + H2O + H+ → Ammonium + XTP  (cytosol)
   Genes: none (spontaneous)
   MetaNetX MNXR100459

55. Nucleoside triphosphate pyrophosphorylase (xtp), EC 3.6.1.-, 3.6.1.66
   H2O + XTP → H+ + Diphosphate + Xanthosine 5'-phosphate  (cytosol)
   Genes: contig00001_425
   Rhea 28610, 28611; KEGG R02720; MetaNetX MNXR102051

56. Linear diguanylate phosphodiesterase
   5-Phosphoguanylyl(3->5)guanosine + H2O → 2 GMP + H+  (cytosol)
   MetaNetX MNXR101036

57. Nucleoside-diphosphate kinase (ATP:GDP), EC 2.7.4.6
   ATP + GDP ⇌ ADP + GTP  (cytosol)
   Genes: contig00001_778
   Rhea 27686, 27687; KEGG R00330; MetaNetX MNXR96119

58. Nucleoside-diphosphate kinase (ATP:UDP), EC 2.7.4.6
   ATP + UDP ⇌ ADP + UTP  (cytosol)
   Genes: contig00001_778
   Rhea 25098, 25099; KEGG R00156; MetaNetX MNXR101935

59. Nucleoside triphosphate pyrophosphorylase (utp), EC 3.6.1.8, 3.6.1.9
   H2O + UTP → H+ + Diphosphate + UMP  (cytosol)
   Genes: contig00014_25
   Rhea 29395, 29396; KEGG R00662; MetaNetX MNXR102055

60. Ribonucleoside triphosphate reductase  UTP, EC 1.17.4.2
   Reduced thioredoxin + UTP → DUTP + H2O + Oxidized thioredoxin  (cytosol)
   Genes: contig00005_79 or contig00006_70
   KEGG R02023; MetaNetX MNXR104079

61. DUTP diphosphatase, EC 3.6.1.-, 3.6.1.23, 3.6.1.9
   DUTP + H2O → DUMP + H+ + Diphosphate  (cytosol)
   Genes: contig00007_123
   Rhea 10248, 10249; KEGG R02100; MetaNetX MNXR97822

62. Nucleoside-diphosphate kinase (ATP:dUDP), EC 2.7.4.6
   ATP + DUDP ⇌ ADP + DUTP  (cytosol)
   Genes: contig00001_778
   Rhea 28582, 28583; KEGG R02331; MetaNetX MNXR101938

63. Ribonucleoside-triphosphate reductase (UTP) (flavodoxin)
   Flavodoxin (reduced) - obsolete + UTP → DUTP + Flavodoxin (oxidized) - obsolete + H2O  (cytosol)
   Genes: contig00005_78 or contig00016_29 or (contig00005_78 and contig00016_29)
   MetaNetX MNXR104080

64. Nicotinate-nucleotide adenylyltransferase, EC 2.7.7.1, 2.7.7.18
   ATP + H+ + Nicotinate D-ribonucleotide ⇌ Deamino-NAD+ + Diphosphate  (cytosol)
   Genes: contig00003_105
   Rhea 22860, 22861; KEGG R03005; MetaNetX MNXR101978

65. 5'-nucleotidase (CMP), EC 3.1.3.5, 3.1.3.91
   CMP + H2O → Cytidine + Phosphate  (cytosol)
   Genes: contig00001_252 or contig00008_118
   Rhea 29367, 29368; KEGG R00511; MetaNetX MNXR102034

66. Cytidine deaminase, EC 3.5.4.5
   Cytidine + H2O + H+ → Ammonium + Uridine  (cytosol)
   Genes: contig00003_162
   Rhea 16069, 16070; KEGG R01878; MetaNetX MNXR97039

67. ATP:cytidine 5'-phosphotransferase, EC 2.7.1.213, 2.7.1.48
   ATP + Cytidine → ADP + CMP + H+  (cytosol)
   Genes: contig00001_509
   Rhea 24674, 24675; KEGG R00513; MetaNetX MNXR97041

68. Cytidine kinase (GTP), EC 2.7.1.213, 2.7.1.48
   Cytidine + GTP → CMP + GDP + H+  (cytosol)
   Genes: contig00001_509
   Rhea 28162, 28163; KEGG R00517; MetaNetX MNXR97042

69. 5'-nucleotidase (AMP), EC 3.1.3.5
   AMP + H2O → Adenosine + Phosphate  (cytosol)
   Genes: contig00001_252 or contig00008_118
   Rhea 29375, 29376; KEGG R00183; MetaNetX MNXR102037

70. Adenosine kinase, EC 2.7.1.20, 2.7.1.74
   Adenosine + ATP → ADP + AMP + H+  (cytosol)
   Genes: contig00019_8
   Rhea 20824, 20825; KEGG R00185; MetaNetX MNXR95456

71. Nucleoside-triphosphatase (GTP), EC 3.6.1.15, 3.6.1.5, 3.6.5.1, 3.6.5.2, 3.6.5.3, 3.6.5.4, 3.6.5.5, 3.6.5.6
   GTP + H2O → GDP + H+ + Phosphate  (cytosol)
   Genes: contig00001_653
   Rhea 19669, 19670; KEGG R00335; MetaNetX MNXR102043

72. Nucleoside triphosphate pyrophosphorylase (gtp), EC 3.6.1.-, 3.6.1.8, 3.6.1.9
   GTP + H2O → GMP + H+ + Diphosphate  (cytosol)
   Genes: contig00007_158 or contig00014_25
   Rhea 29391, 29392; KEGG R00426; MetaNetX MNXR102052

73. Nucleoside triphosphate pyrophosphorylase (atp), EC 3.6.1.8, 3.6.1.9
   ATP + H2O → AMP + H+ + Diphosphate  (cytosol)
   Genes: contig00014_25
   Rhea 14245, 14246; KEGG R00087; MetaNetX MNXR102054

74. Ribonucleoside-diphosphate reductase (ADP), EC 1.17.4.1
   ADP + Reduced thioredoxin → DADP + H2O + Oxidized thioredoxin  (cytosol)
   Genes: contig00001_412 or contig00006_70 or (contig00001_288 and contig00001_290)
   KEGG R02017; MetaNetX MNXR104060

75. Deoxyadenylate kinase, EC 2.7.4.11, 2.7.4.13, 2.7.4.3
   ATP + DAMP ⇌ ADP + DADP  (cytosol)
   Genes: contig00011_54
   Rhea 23100, 23101; KEGG R01547; MetaNetX MNXR96117

76. Nucleoside-diphosphate kinase (ATP:dADP), EC 2.7.4.6
   ATP + DADP ⇌ ADP + DATP  (cytosol)
   Genes: contig00001_778
   Rhea 27674, 27675; KEGG R01137; MetaNetX MNXR101940

77. DATP amine hydrolysis (spontaneous)
   DATP + H2O + H+ → DITP(4-) + Ammonium  (cytosol)
   Genes: none (spontaneous)
   MetaNetX MNXR97174

78. Nucleoside triphosphate pyrophosphorylase (ditp), EC 3.6.1.-, 3.6.1.66
   DITP(4-) + H2O → DIMP C10H12N4O7P + H+ + Diphosphate  (cytosol)
   Genes: contig00001_425 or contig00014_25
   Rhea 28342, 28343; KEGG R03531; MetaNetX MNXR102050

79. 5'-nucleotidase (dIMP)
   DIMP C10H12N4O7P + H2O → Deoxyinosine + Phosphate  (cytosol)
   Genes: contig00007_90
   Rhea 29383, 29384; MetaNetX MNXR102031

80. Nucleoside triphosphate pyrophosphorylase (datp), EC 3.6.1.19, 3.6.1.9
   DATP + H2O → DAMP + H+ + Diphosphate  (cytosol)
   Genes: contig00014_25
   Rhea 28334, 28335; MetaNetX MNXR97173

81. 5'-nucleotidase (dAMP), EC 3.1.3.5, 3.1.3.89
   DAMP + H2O → Deoxyadenosine + Phosphate  (cytosol)
   Genes: contig00007_90 or contig00008_118
   Rhea 29371, 29372; KEGG R02088; MetaNetX MNXR102036

82. Ribonucleoside-diphosphate reductase (GDP), EC 1.17.4.1
   GDP + Reduced thioredoxin → DGDP + H2O + Oxidized thioredoxin  (cytosol)
   Genes: contig00001_412 or contig00006_70 or (contig00001_288 and contig00001_290)
   KEGG R02019; MetaNetX MNXR104062

83. Deoxyguanylate kinase (dGMP:ATP), EC 2.7.4.12, 2.7.4.13, 2.7.4.8
   ATP + DGMP ⇌ ADP + DGDP  (cytosol)
   Genes: contig00001_645 or contig00002_326
   Rhea 12697, 12698; KEGG R02090; MetaNetX MNXR97320

84. Nucleoside-diphosphate kinase (ATP:dGDP), EC 2.7.4.6
   ATP + DGDP ⇌ ADP + DGTP  (cytosol)
   Genes: contig00001_778
   Rhea 27690, 27691; KEGG R01857; MetaNetX MNXR96118

85. Nucleoside triphosphate pyrophosphorylase (dgtp), EC 3.6.1.-, 3.6.1.19, 3.6.1.9
   DGTP + H2O → DGMP + H+ + Diphosphate  (cytosol)
   Genes: contig00007_158 or contig00014_25
   Rhea 28362, 28363; KEGG R01855; MetaNetX MNXR102049

86. 5'-nucleotidase (dGMP), EC 3.1.3.5, 3.1.3.89
   DGMP + H2O → Deoxyguanosine + Phosphate  (cytosol)
   Genes: contig00007_90 or contig00008_118
   Rhea 29379, 29380; KEGG R01968; MetaNetX MNXR102038

87. Ribonucleoside-diphosphate reductase (UDP), EC 1.17.4.1
   Reduced thioredoxin + UDP → DUDP + H2O + Oxidized thioredoxin  (cytosol)
   Genes: contig00001_412 or contig00006_70 or (contig00001_288 and contig00001_290)
   KEGG R02018; MetaNetX MNXR104066

88. Ribonucleoside triphosphate reductase  ATP, EC 1.17.4.2
   ATP + Reduced thioredoxin → DATP + H2O + Oxidized thioredoxin  (cytosol)
   Genes: contig00005_79 or contig00006_70
   KEGG R02014; MetaNetX MNXR104070

89. Ribonucleoside-triphosphate reductase (ATP) (flavodoxin)
   ATP + Flavodoxin (reduced) - obsolete → DATP + Flavodoxin (oxidized) - obsolete + H2O  (cytosol)
   Genes: contig00005_78 or contig00016_29 or (contig00005_78 and contig00016_29)
   MetaNetX MNXR104071

90. Ribonucleoside triphosphate reductase  GTP, EC 1.17.4.2
   GTP + Reduced thioredoxin → DGTP + H2O + Oxidized thioredoxin  (cytosol)
   Genes: contig00005_79 or contig00006_70
   KEGG R02020; MetaNetX MNXR104073

91. Ribonucleoside-triphosphate reductase (GTP) (flavodoxin)
   Flavodoxin (reduced) - obsolete + GTP → DGTP + Flavodoxin (oxidized) - obsolete + H2O  (cytosol)
   Genes: contig00005_78 or contig00016_29 or (contig00005_78 and contig00016_29)
   MetaNetX MNXR104074

Genes: contig00006_7, contig00012_14, contig00011_54, contig00002_326, contig00019_8, contig00007_139, contig00007_158, contig00009_31, contig00001_486, contig00014_18, contig00003_162, contig00001_509, contig00001_767, contig00001_645, contig00001_67, contig00002_245, contig00002_51, contig00004_133, contig00007_156, contig00007_56, contig00008_27, contig00010_21, contig00010_53, contig00061_1, contig00014_2, contig00010_43, contig00005_125, contig00007_123, contig00003_230, contig00014_30, contig00001_778, contig00003_105, contig00007_22, contig00007_90, contig00008_118, contig00001_252, contig00001_653, contig00014_25, contig00001_425, contig00003_188, contig00005_126, contig00006_97, contig00001_412, contig00006_70, contig00001_288, contig00001_290, contig00005_79, contig00005_78, contig00016_29, contig00001_834, contig00001_726, contig00001_627, contig00010_77, contig00007_77